EMBL GEMs Lactobacillus kalixensis DSM 16043: Valine, leucine and isoleucine degradation
Organism: Lactobacillus kalixensis DSM 16043
4 reactions and 1 gene.
The model file names no subsystems; reactions are grouped by the subsystem or pathway that their identifiers have in BiGG, VMH, KEGG or MetaCyc, so a group may be only a fragment of its pathway.

reaction | equation | compartment | EC | gene rule | PMID
ECOAH9ir: 2 Methylprop 2 enoyl CoA  2 Methylbut 2 enoyl CoA | H2O + Trans-2-Methylbut-2-enoyl-CoA <=> (S)-3-Hydroxy-2-methylbutyryl-CoA | cytosol | 4.2.1.17 | - | -
HACD9: 3 hydroxyacyl CoA dehydrogenase  2 Methylacetoacetyl CoA | NAD+ + (S)-3-Hydroxy-2-methylbutyryl-CoA <=> H+ + NADH + 2-Methyl-3-acetoacetyl-CoA | cytosol | 1.1.1.35 | - | -
MACCOAT: 2-Methylacetyl-CoA thiolase | CoA + 2-Methyl-3-acetoacetyl-CoA => Acetyl-CoA + Propanoyl-CoA | cytosol | 2.3.1.9 | WP_057797401.1 | -
OIVD3: 2-oxoisovalerate dehydrogenase (acylating; 3-methyl-2-oxopentanoate) | (S)-3-Methyl-2-oxopentanoate + CoA + NAD+ => CO2 + NADH + 2-Methylbutanoyl-CoA | cytosol | 1.2.1.25 | - | -